Model Exported from COBRA Toolbox (segrelab/Prochlorococcus_Model): Terpenoid backbone biosynthesis
Organism: Prochlorococcus marinus subsp. pastoris str. CCMP1986
15 reactions and 10 genes.

reaction | equation | compartment | EC | gene rule | PMID
1-Deoxy-D-xylulose-5-phosphate pyruvate-lyase | Pyruvate + D-Glyceraldehyde 3-phosphate => CO2 + 1-Deoxy-D-xylulose 5-phosphate | cytoplasm | - | COBRAProtein330 [PMM0907] | -
1-Deoxy-D-xylulose-5-phosphate isomeroreductase | NADPH + H+ + 1-Deoxy-D-xylulose 5-phosphate => NADP+ + 2-C-Methyl-D-erythritol 4-phosphate | cytoplasm | - | COBRAProtein393 [PMM1142] | -
CTP: 2-C-Methyl-D-erythritol 4-phosphate cytidylyltransferase | CTP + 2-C-Methyl-D-erythritol 4-phosphate => Diphosphate + 4-(Cytidine 5-diphospho)-2-C-methyl-D-erythritol | cytoplasm | - | COBRAProtein176 [PMM0454] and COBRAProtein432 [PMM1280] | -
ATP:4-(Cytidine 5-diphospho)-2-C-methyl-D-erythritol 2-phosphotransferase | ATP + 4-(Cytidine 5-diphospho)-2-C-methyl-D-erythritol <=> ADP + 2-Phospho-4-(cytidine 5-diphospho)-2-C-methyl-D-erythritol | cytoplasm | - | COBRAProtein339 [PMM0932] | -
2-Phospho-4-(cytidine 5-diphospho)-2-C-methyl-D-erythritol CMP-lyase | 2-Phospho-4-(cytidine 5-diphospho)-2-C-methyl-D-erythritol => CMP + 2-C-Methyl-D-erythritol 2_4-cyclodiphosphate | cytoplasm | - | COBRAProtein176 [PMM0454] and COBRAProtein432 [PMM1280] | -
(E)-4-hydroxy-3-methylbut-2-en-1-yl-diphosphate:oxidized ferredoxin oxidoreductase | 2 Reduced ferredoxin + 2-C-Methyl-D-erythritol 2_4-cyclodiphosphate => H2O + 2 Oxidized ferredoxin + 1-Hydroxy-2-methyl-2-butenyl 4-diphosphate | cytoplasm | - | COBRAProtein261 [PMM0676] | -
isopentenyl-diphosphate:NAD(P)+ oxidoreductase | NADPH + H+ + 1-Hydroxy-2-methyl-2-butenyl 4-diphosphate => H2O + NADP+ + Isopentenyl diphosphate | cytoplasm | - | COBRAProtein107 [PMM0264] | -
Dimethylallyl-diphosphate:isopentenyl-diphosphate dimethylallyltranstransferase | Isopentenyl diphosphate + Dimethylallyl diphosphate => Diphosphate + Geranyl diphosphate | cytoplasm | - | COBRAProtein374 [PMM1070] | -
Geranyl-diphosphate:isopentenyl-diphosphate geranyltrans-transferase | Isopentenyl diphosphate + Geranyl diphosphate => Diphosphate + trans_trans-Farnesyl diphosphate | cytoplasm | - | COBRAProtein374 [PMM1070] | -
trans,trans-Farnesyl-diphosphate:isopentenyl-diphosphate farnesyltranstransferase | Isopentenyl diphosphate + trans_trans-Farnesyl diphosphate => Diphosphate + Geranylgeranyl diphosphate | cytoplasm | - | COBRAProtein374 [PMM1070] | -
geranylgeranyl reductase | 3 NADPH + 3 H+ + Geranylgeranyl diphosphate => 3 NADP+ + Phytyl diphosphate | cytoplasm | - | COBRAProtein278 [PMM0760] | -
(2E,6E)-farnesyl-diphosphate:isopentenyl-diphosphate cistransferase | 8 Isopentenyl diphosphate + trans_trans-Farnesyl diphosphate => 8 Diphosphate + di-trans_poly-cis-Undecaprenyl diphosphate | cytoplasm | - | COBRAProtein384 [PMM1092] | -
(2E,6E)-farnesyl-diphosphate:isopentenyl-diphosphate farnesyltranstransferase (adding 5 isopentenyl units) | 5 Isopentenyl diphosphate + trans_trans-Farnesyl diphosphate <=> 5 Diphosphate + all-trans-Octaprenyl diphosphate | cytoplasm | - | - | -
dimethyallyl diphosphate:NADP+ oxidoreductase | NADPH + H+ + 1-Hydroxy-2-methyl-2-butenyl 4-diphosphate => H2O + NADP+ + Dimethylallyl diphosphate | cytoplasm | - | COBRAProtein107 [PMM0264] | -
isopentenyl-diphosphate:NAD+ oxidoreductase | NADH + H+ + 1-Hydroxy-2-methyl-2-butenyl 4-diphosphate => H2O + NAD+ + Isopentenyl diphosphate | cytoplasm | - | COBRAProtein107 [PMM0264] | -